Amino Acid Metabolism in an organism or community that the file does not name
Subsystem of SRR9274662.asm1 (Gibbons-Lab/2021_microbiome_course_data), a genome-scale metabolic model of an organism or community that the file does not name. It holds 53 reactions and 23 genes.
The model file names no subsystems; reactions are grouped by the subsystem or pathway that their identifiers have in BiGG, VMH, KEGG or MetaCyc, so a group may be only a fragment of its pathway.

1. 2-Acetolactate methylmutase (2ACLMM)
   (S)-2-Acetolactate => 2-Oxo-3-hydroxyisovalerate  (cytosol)
   Genes: k141_105_13

2. (R)-2,3-Dihydroxy-3-methylbutanoate:NADP+ oxidoreductase (KARA4)
   (R)-2,3-Dihydroxy-3-methylbutanoate + NADP+ <=> 2-Oxo-3-hydroxyisovalerate + H+ + NADPH  (cytosol)
   Genes: k141_105_13

3. Acetolactate synthase (ACLS_b), EC 2.2.1.6
   (S)-2-Acetolactate + Thiamine diphosphate <=> Hydroxy ethyl Thiamin diphosphate + Pyruvate  (cytosol)
   Genes: k141_105_10

4. O3-Acetyl-L-serine acetate-lyase (adding hydrogen sulfide) (ACSERHS)
   O-Acetyl-L-serine + Reduced thioredoxin + Thiosulfate => Acetate + L-Cysteine + Sulfite + Oxidized thioredoxin + H+  (cytosol)
   Genes: k141_106_33

5. Aspartate transaminase (ASPTA4)
   2-Oxoglutarate + L-Cysteine => L-Glutamate + Mercaptopyruvate  (cytosol)
   Genes: k141_93_13

6. Aminopeptidase (AMPEP5)
   Ala L glu L + H2O <=> L-Alanine + L-Glutamate  (cytosol)
   Genes: k141_105_156

7. L-alanine dehydrogenase (ALAD_L), EC 1.4.1.1
   L-Alanine + H2O + NAD+ => H+ + NADH + Ammonium + Pyruvate  (cytosol)
   Genes: k141_71_2
   Rhea 18405, 18406; KEGG R00396; MetaNetX MNXR95687

8. Aminopeptidase (AMPEP12)
   Ala-Gln + H2O <=> L-Alanine + L-Glutamine  (cytosol)
   Genes: k141_105_156

9. Aminopeptidase (AMPEP13)
   Ala L asp L + H2O <=> L-Alanine + L-Aspartate  (cytosol)
   Genes: k141_105_156

10. Aminopeptidase (AMPEP14)
   H2O + H+ + Met L ala L C8H16N2O3S <=> L-Alanine + L-Methionine  (cytosol)
   Genes: k141_105_156

11. Aminopeptidase (AMPEP2)
   Ala-L-Thr-L + H2O <=> L-Alanine + L-Threonine  (cytosol)
   Genes: k141_105_156

12. Aminopeptidase (AMPEP4)
   L-alanylglycine + H2O <=> L-Alanine + Glycine  (cytosol)
   Genes: k141_105_156

13. Aminopeptidase (AMPEP6)
   Ala-Leu + H2O <=> L-Alanine + L-Leucine  (cytosol)
   Genes: k141_105_156

14. Aminopeptidase (AMPEP7)
   Ala-His + H2O <=> L-Alanine + L-Histidine  (cytosol)
   Genes: k141_105_156

15. Gly-Leu aminopeptidase (GLYLEUAP)
   Gly-Leu + H2O <=> Glycine + L-Leucine + H+  (cytosol)
   Genes: k141_105_156

16. Aminopeptidase (AMPEP1)
   Gly asn L + H2O <=> L-Asparagine + Glycine  (cytosol)
   Genes: k141_105_156

17. Aminopeptidase (AMPEP10)
   Gly asp L + H2O <=> L-Aspartate + Glycine  (cytosol)
   Genes: k141_105_156

18. Argininosuccinate synthase, reversible (ARGSS2)
   L-Aspartate + ATP + L-Citrulline => AMP + N(omega)-(L-Arginino)succinate + Diphosphate + H+  (cytosol)
   Genes: k141_34_72

19. L-Aspartate 2-oxoglutarate aminotransferase (LASP2OA)
   L-Arogenate + Oxaloacetate <=> L-Aspartate + Prephenate + H+  (cytosol)
   Genes: k141_90_9

20. Aminopeptidase (AMPEP3)
   Gly-Gln + H2O <=> L-Glutamine + Glycine  (cytosol)
   Genes: k141_105_156

21. Carbamoyl-phosphate synthase (glutamine-hydrolysing) (CBPS_1)
   2 ATP + L-Glutamine + H2O + Bicarbonate => 2 ADP + Carbamoyl phosphate + L-Glutamate + 2 H+ + Phosphate  (cytosol)
   Genes: k141_85_55 and k141_85_56

22. Aminopeptidase (AMPEP8)
   Gly glu L + H2O <=> L-Glutamate + Glycine  (cytosol)
   Genes: k141_105_156

23. Aminopeptidase (AMPEP9)
   Gly-Met + H2O <=> Glycine + L-Methionine  (cytosol)
   Genes: k141_105_156

24. Gly-Cys aminopeptidase (GLYCYSAP)
   Gly-Cys + H2O <=> L-Cysteine + Glycine + H+  (cytosol)
   Genes: k141_105_156

25. Gly-Phe aminopeptidase (GLYPHEAP)
   Gly-Phe + H2O <=> Glycine + L-Phenylalanine + H+  (cytosol)
   Genes: k141_105_156

26. Gly-Try aminopeptidase (GLYTYRAP)
   Gly-Tyr + H2O <=> Glycine + L-Tyrosine + H+  (cytosol)
   Genes: k141_105_156

27. Aminopeptidase (AMPEP11)
   Gly pro L C7H12N2O3 + H2O => Glycine + H+ + L-Proline  (cytosol)
   Genes: k141_105_156

28. Aminopeptidase (AMPEP16)
   H2O + Lysine-glutamine-glycine tripeptide => L-Glutamate + Glycine + L-Lysine  (cytosol)
   Genes: k141_105_156

29. Aminopeptidase (AMPEP17)
   Glycine-glycine-glutamine tripeptide + H2O => L-Glutamine + 2 Glycine  (cytosol)
   Genes: k141_105_156

30. Aminopeptidase (AMPEP18)
   H2O + Serine-glutamine-glycine tripeptide => L-Glutamate + Glycine + L-Serine  (cytosol)
   Genes: k141_105_156

31. Aspartate-semialdehyde dehydrogenase (ASAD_1)
   4-Phospho-L-aspartate + NADPH + H+ <=> L-Aspartate 4-semialdehyde + NADP+ + Phosphate  (cytosol)
   Genes: k141_34_130

32. Carboxyspermidine dehydrogenase (CSPMDDH), EC 1.5.1.43
   L-Aspartate 4-semialdehyde + H+ + NADPH + Putrescine => Carboxyspermidine + H2O + NADP+  (cytosol)
   Genes: k141_104_9
   Rhea 34111, 34112; KEGG R09079; MetaNetX MNXR96936

33. Carboxynorspermidine decarboxylase (CSPMDDC), EC 4.1.1.96
   Carboxyspermidine + H+ => CO2 + Spermidine  (cytosol)
   Genes: k141_90_150
   Rhea 34095, 34096; KEGG R09081; MetaNetX MNXR96935

34. Cystathionine gamma-lyase (CYSGL)
   O-Acetyl-L-serine + L-Homocysteine => Acetate + L-Cystathionine + H+  (cytosol)
   Genes: k141_23_9

35. 3-deoxy-D-arabino-heptulosonate 7-phosphate synthetase (DDPA_1)
   D-Erythrose 4-phosphate + H2O + Phosphoenolpyruvate => 2-Dehydro-3-deoxy-D-arabino-heptonate 7-phosphate + Phosphate  (cytosol)
   Genes: k141_69_59

36. Homocitrate synthase (HCITS)
   Acetyl-CoA + 2-Oxoglutarate + H2O + 2 H+ => CoA + 2 Hydroxybutane 1 2 4 tricarboxylate C7H7O7  (cytosol)
   Genes: k141_23_205
   MetaNetX MNXR100572

37. Homoserine kinase (HSK_2)
   ATP + L-Homoserine => ADP + O-Phospho-L-homoserine + H+  (cytosol)

38. 3-isopropylmalate dehydrogenase (IPMD_1)
   3-Carboxy-2-hydroxy-4-methylpentanoate + NAD+ => (2S)-2-isopropyl-3-oxosuccinate + H+ + NADH  (cytosol)
   Genes: k141_23_200

39. (2S)-2-isopropyl-3-oxosuccinate decarboxylation (spontaneous) (IPMD2)
   (2S)-2-isopropyl-3-oxosuccinate + H+ => 4-Methyl-2-oxopentanoate + CO2  (cytosol)

40. LL-diaminopimelate aminotransferase (LDAPAT), EC 2.6.1.83
   LL-2,6-Diaminoheptanedioate + 2-Oxoglutarate => L-Glutamate + H2O + H+ + 2,3,4,5-Tetrahydrodipicolinate  (cytosol)
   Genes: k141_85_26
   Rhea 23988, 23989; KEGG R07613; MetaNetX MNXR97144

41. L-Histidinol NAD oxidoreductase (LHISO)
   L-Histidinol + NAD+ => H+ + L-Histidinal + NADH  (cytosol)
   Genes: k141_104_36

42. L-Histidinal NAD oxidoreductase (LHIST)
   H2O + L-Histidinal + NAD+ => 2 H+ + L-Histidine + NADH  (cytosol)
   Genes: k141_104_36

43. 5-methyltetrahydropteroyltriglutamate methyltransferase (MHPGLUT2)
   S-Adenosyl-L-homocysteine + H+ + 5 Methyltetrahydropteroyltri L glutamate C25H36N8O12 <=> S-Adenosyl-L-methionine + Tetrahydropteroyltri L glutamate C24H34N8O12  (cytosol)

44. Phosphoribosyl-ATP pyrophosphatase (PRATPP_1)
   H2O + 1-(5-Phosphoribosyl)-ATP => Diphosphate + 1-(5-Phosphoribosyl)-AMP + H+  (cytosol)
   Genes: k141_29_37

45. 2 oxobutanoyl coa phosphotransacetylation (PTAILE)
   2-Methylbutanoyl-CoA + Phosphate => 2 methylbutanoyl p + CoA  (cytosol)
   Genes: k141_34_112

46. 2 methylbutanoyl p acyl kinase (ACKILE)
   2 methylbutanoyl p + ADP => 2 methyl butanoic acid + ATP  (cytosol)
   Genes: k141_34_111

47. 2 methylbutanoic acid transport H symport (2MBAt6)
   2 methyl butanoic acid [cytosol] + H+ [cytosol] <=> 2 methyl butanoic acid [extracellular space] + H+ [extracellular space]

48. Isovaleryl coa phosphotransacetylation (PTALEU)
   Isovaleryl-CoA + Phosphate => CoA + Isovaleryl phosphate  (cytosol)
   Genes: k141_34_112

49. Isovaleryl p acyl kinase (ACKLEU)
   ADP + Isovaleryl phosphate => 3 methylbutanoic acid + ATP  (cytosol)
   Genes: k141_34_111

50. Isobutyryl phosphotransacetylase (PTAVAL)
   Isobutyryl-CoA + Phosphate => CoA + Isobutyryl phosphate  (cytosol)
   Genes: k141_34_112

51. Isobutyryl p acyl kinase (ACKVAL)
   ADP + Isobutyryl phosphate => 2 methylpropanoic acid + ATP  (cytosol)
   Genes: k141_34_111

52. 2 methylpropanoic acid transport H symport (2MPAt6)
   2 methylpropanoic acid [cytosol] + H+ [cytosol] <=> 2 methylpropanoic acid [extracellular space] + H+ [extracellular space]

53. Shikimate kinase (SHKK_1)
   ATP + Shikimate => ADP + Shikimate 5-phosphate + H+  (cytosol)
   Genes: k141_47_13

Genes: k141_105_13, k141_34_111, k141_105_10, k141_106_33, k141_71_2, k141_105_156, k141_34_72, k141_34_130, k141_93_13, k141_85_55, k141_85_56, k141_90_150, k141_104_9, k141_23_9, k141_69_59, k141_23_205, k141_23_200, k141_90_9, k141_85_26, k141_104_36, k141_29_37, k141_34_112, k141_47_13